137730.8 (emmamglass/ProbioticsAndWomensHealth): Limonene and pinene degradation
Organism: Falseniella ignava
5 reactions and 3 genes.
The model file names no subsystems; reactions are grouped by the subsystem or pathway that their identifiers have in BiGG, VMH, KEGG or MetaCyc, so a group may be only a fragment of its pathway.
Identifiers like dho:Dia5BBH33_02840 are KEGG genes, often of other species, which seem to stand in for this genome's matching genes.

- Perillaldehyde + H2O + NAD <=> Perillic acid + NADH + 2 H+ in the cytosol. Aldehyde:NAD+ oxidoreductase (EC 1.2.1.3), encoded by dho:Dia5BBH33_02840.
- (+)-Limonene + NADPH + O2 + H+ => Limonene oxide + H2O + NADP in the cytosol. limonene,NADPH:oxygen oxidoreductase (EC 1.14.13.107), encoded by pla:Plav_1646 or sphb:EP837_02941.
- Limonene + NADH + O2 + H+ => (4S)-Limonene-1,2-epoxide + H2O + NAD in the cytosol. (S)-limonene,NADH:oxygen oxidoreductase (EC 1.14.13.107), encoded by pla:Plav_1646 or sphb:EP837_02941.
- NADH + O2 + H+ + (+)-Limonene => H2O + NAD + Limonene oxide in the cytosol. Limonene 1,2-Monooxygenase (EC 1.14.13.107), encoded by pla:Plav_1646 or sphb:EP837_02941.
- NADPH + O2 + H+ + Limonene => H2O + NADP + (4S)-Limonene-1,2-epoxide in the cytosol. (S)-limonene,NADPH:oxygen oxidoreductase (EC 1.14.13.107), encoded by pla:Plav_1646 or sphb:EP837_02941.